A KEGG organism pathway
Organism: Blattabacterium sp. (Blattella germanica) Bge (Prokaryotes > Bacteria > Bacteroidota > Blattabacterium)
The steps and any description are KEGG's general ones. This genome's genes are matched to them by orthology.

[Reactions]
* Thiamine => Thiamin diphosphate. ATP + Thiamine <=> AMP + Thiamin diphosphate (R00619, EC 2.7.6.2). Catalysed by thiamine pyrophosphokinase: BLBBGE_618.
* Thiamin diphosphate => Thiamin triphosphate. Thiamin diphosphate + ADP <=> Thiamin triphosphate + AMP (R11319, EC 2.7.4.3). Catalysed by adenylate kinase: adk (BLBBGE_215).
* [Enzyme]-cysteine + L-Cysteine => [Enzyme]-S-sulfanylcysteine. [Enzyme]-cysteine + L-Cysteine <=> [Enzyme]-S-sulfanylcysteine + L-Alanine (R07460, EC 2.8.1.7). Catalysed by cysteine desulfurase: iscS (BLBBGE_150).

Name of this pathway: Thiamine metabolism - Blattabacterium sp. (Blattella germanica) Bge
KEGG pathway bbl00730
Class: Metabolism > Metabolism of cofactors and vitamins
